SA_300T_an (abzuniga22/gem3): Alanine and Aspartate Metabolism
Organism: an organism or community that the file does not name
4 reactions and 4 genes.
The model file names no subsystems; reactions are grouped by the subsystem or pathway that their identifiers have in BiGG, VMH, KEGG or MetaCyc, so a group may be only a fragment of its pathway.

reaction | equation | compartment | EC | gene rule | PMID
ALAR: alanine racemase | D-Alanine → L-Alanine | cytosol | 5.1.1.1 | USA300HOU_2065 | -
ASNN: L-asparaginase | H2O + L-Asparagine → Ammonium + L-Aspartate | cytosol | 3.5.1.1, 3.5.1.38, 3.5.5.4 | USA300HOU_1416 | -
ASPTA: aspartate transaminase | 2-Oxoglutarate + L-Aspartate ⇌ L-Glutamate + Oxaloacetate | cytosol | 2.6.1.1 | USA300HOU_1940 | -
ARGSSr: argininosuccinate synthase, reversible | ATP + L-Citrulline + L-Aspartate → Diphosphate + N(omega)-(L-Arginino)succinate + AMP | cytosol | - | USA300HOU_0920 | -